One subsystem of ecYeastGEM_HiT (SysBioChalmers/workshops), a genome-scale metabolic model of Saccharomyces cerevisiae S288C: 109 reactions and 37 genes.

1. ATPase, cytosolic (arm)
   ATP + H2O => pmet_r_0227  (cytoplasm)
   Genes: (PMP1 and PMP2 and PMA1) or (PMP1 and PMP2 and PMA2) or YND1

2. ATPase, cytosolic (No1)
   pmet_r_0227 [cytoplasm] + 9.2593e-05 prot_P05030 [cytoplasm] + 9.2593e-05 prot_P32903 [cytoplasm] + 9.2593e-05 prot_P40975 [cytoplasm] => ADP [cytoplasm] + H+ [extracellular] + phosphate [cytoplasm]
   Genes: PMP1 and PMP2 and PMA1

3. ATPase, cytosolic (No2)
   pmet_r_0227 [cytoplasm] + 9.2593e-05 prot_P32903 [cytoplasm] + 9.2593e-05 prot_P40975 [cytoplasm] + 9.2593e-05 prot_P19657 [cytoplasm] => ADP [cytoplasm] + H+ [extracellular] + phosphate [cytoplasm]
   Genes: PMP1 and PMP2 and PMA2

4. carbamoyl-phosphate synthase (glutamine-hydrolysing) (No1)
   2 ATP + bicarbonate + H2O + L-glutamine + 1.0443e-07 prot_P07259 + 1.0443e-07 prot_P03965 + 1.0443e-07 prot_P07258 => 2 ADP + carbamoyl phosphate + 2 H+ + L-glutamate + phosphate  (cytoplasm)
   Genes: URA2 and CPA2 and CPA1

5. aspartate carbamoyltransferase (No1)
   carbamoyl phosphate + L-aspartate + 6.6613e-07 prot_P07259 => H+ + N-carbamoyl-L-aspartate + phosphate  (cytoplasm)
   Genes: URA2

6. dihydroorotase (reversible) (No1)
   H+ + N-carbamoyl-L-aspartate + 0.00011201 prot_P20051 => (S)-dihydroorotate + H2O  (cytoplasm)
   Genes: URA4

7. dihydroorotase (No1)
   (S)-dihydroorotate + H2O + 0.00014854 prot_P20051 => H+ + N-carbamoyl-L-aspartate  (cytoplasm)
   Genes: URA4

8. dihydoorotic acid dehydrogenase (No1)
   (S)-dihydroorotate + fumarate + 3.268e-05 prot_P28272 => orotate + succinate  (cytoplasm)
   Genes: URA1

9. orotate phosphoribosyltransferase (reversible) (arm)
   orotate + PRPP => pmet_r_0820_REV  (cytoplasm)
   Genes: URA5 or URA10

10. orotate phosphoribosyltransferase (reversible) (No1)
   2.572e-05 prot_P13298 + pmet_r_0820_REV => diphosphate + orotidine 5'-(dihydrogen phosphate)  (cytoplasm)
   Genes: URA5

11. orotate phosphoribosyltransferase (arm)
   diphosphate + orotidine 5'-(dihydrogen phosphate) => pmet_r_0820  (cytoplasm)
   Genes: URA5 or URA10

12. orotate phosphoribosyltransferase (No1)
   pmet_r_0820 + 0.00021368 prot_P13298 => orotate + PRPP  (cytoplasm)
   Genes: URA5

13. uracil phosphoribosyltransferase (No1)
   PRPP + uracil + 4.5537e-05 prot_P18562 => diphosphate + UMP  (cytoplasm)
   Genes: FUR1

14. UMP kinase (No1)
   ATP + UMP + 1.2801e-06 prot_P15700 => ADP + UDP  (cytoplasm)
   Genes: URA6

15. orotate phosphoribosyltransferase (No2)
   pmet_r_0820 + 0.00021368 prot_P30402 => orotate + PRPP  (cytoplasm)
   Genes: URA10

16. orotidine-5'-phosphate decarboxylase (No1)
   H+ + orotidine 5'-(dihydrogen phosphate) + 4.8733e-07 prot_P03962 => CO2 + UMP  (cytoplasm)
   Genes: URA3

17. orotate phosphoribosyltransferase (reversible) (No2)
   2.572e-05 prot_P30402 + pmet_r_0820_REV => diphosphate + orotidine 5'-(dihydrogen phosphate)  (cytoplasm)
   Genes: URA10

18. cytidine deaminase (No1)
   cytidine + H+ + H2O + 5.787e-05 prot_Q06549 => ammonium + uridine  (cytoplasm)
   Genes: CDD1

19. uridine kinase (ATP:uridine) (arm)
   ATP + uridine => pmet_r_1077  (cytoplasm)
   Genes: DAS2 or URK1

20. uridine kinase (ATP:uridine) (No1)
   pmet_r_1077 + 8.6806e-05 prot_Q12084 => ADP + H+ + UMP  (cytoplasm)
   Genes: DAS2

21. uridine kinase (ATP:uridine) (No2)
   8.6806e-05 prot_P27515 + pmet_r_1077 => ADP + H+ + UMP  (cytoplasm)
   Genes: URK1

22. uridine kinase (GTP:uridine) (arm)
   GTP + uridine => pmet_r_1078  (cytoplasm)
   Genes: DAS2 or URK1

23. uridine kinase (GTP:uridine) (No1)
   8.6806e-05 prot_Q12084 + pmet_r_1078 => GDP + H+ + UMP  (cytoplasm)
   Genes: DAS2

24. uridine kinase (GTP:uridine) (No2)
   8.6806e-05 prot_P27515 + pmet_r_1078 => GDP + H+ + UMP  (cytoplasm)
   Genes: URK1

25. uridine hydrolase (No1)
   H2O + uridine + 1.3889e-05 prot_Q04179 => D-ribose + uracil  (cytoplasm)
   Genes: URH1

26. cytidine kinase (GTP) (No1)
   cytidine + GTP + 8.6806e-05 prot_P27515 => CMP + GDP + H+  (cytoplasm)
   Genes: URK1

27. cytosine deaminase (No1)
   cytosine + H+ + H2O + 1.634e-06 prot_Q12178 => ammonium + uracil  (cytoplasm)
   Genes: FCY1

28. deoxycytidine deaminase (No1)
   deoxycytidine + H+ + H2O + 9.3478e-05 prot_Q06549 => 2'-deoxyuridine + ammonium  (cytoplasm)
   Genes: CDD1

29. nucleoside diphosphatase (No1)
   ADP + H2O + 3.5935e-06 prot_P40009 => AMP + H+ + phosphate  (cytoplasm)
   Genes: YND1

30. nucleoside diphosphatase (No1)
   GDP + H2O + 2.6787e-06 prot_P40009 => GMP + H+ + phosphate  (cytoplasm)
   Genes: YND1

31. nucleoside diphosphatase (No1)
   H2O + UDP + 3.4336e-06 prot_P40009 => H+ + phosphate + UMP  (cytoplasm)
   Genes: YND1

32. nucleoside diphosphate kinase (No1)
   ATP + GDP + 1.0522e-06 prot_P36010 => ADP + GTP  (cytoplasm)
   Genes: YNK1

33. nucleoside triphosphatase (arm)
   GTP + H2O => pmet_r_0804  (cytoplasm)
   Genes: FUN12 or DNM1 or YND1

34. nucleoside triphosphatase (No1)
   pmet_r_0804 + 3.1566e-05 prot_P39730 => GDP + H+ + phosphate  (cytoplasm)
   Genes: FUN12

35. nucleoside triphosphatase (No2)
   pmet_r_0804 + 8.9606e-05 prot_P54861 => GDP + H+ + phosphate  (cytoplasm)
   Genes: DNM1

36. nucleoside triphosphatase (No3)
   3.4336e-06 prot_P40009 + pmet_r_0804 => GDP + H+ + phosphate  (cytoplasm)
   Genes: YND1

37. nucleoside-diphosphate kinase (ATP:UDP) (No1)
   ATP + UDP + 1.0522e-06 prot_P36010 => ADP + UTP  (cytoplasm)
   Genes: YNK1

38. CTP synthase (glutamine) (arm)
   ATP + H2O + L-glutamine + UTP => pmet_r_0306  (cytoplasm)
   Genes: URA7 or URA8

39. CTP synthase (glutamine) (No1)
   pmet_r_0306 + 1.9841e-05 prot_P28274 => ADP + CTP + 2 H+ + L-glutamate + phosphate  (cytoplasm)
   Genes: URA7

40. nucleoside triphosphatase (No1)
   CTP + H2O + 9.201e-08 prot_P40009 => CDP + H+ + phosphate  (cytoplasm)
   Genes: YND1

41. nucleoside diphosphatase (No1)
   CDP + H2O + 9.201e-08 prot_P40009 => CMP + H+ + phosphate  (cytoplasm)
   Genes: YND1

42. nucleoside diphosphate kinase (No1)
   ATP + CDP + 1.0522e-06 prot_P36010 => ADP + CTP  (cytoplasm)
   Genes: YNK1

43. ribonucleotide reductase (arm)
   CDP + TRX1 => pmet_r_0976  (cytoplasm)
   Genes: RNR1 or RNR4 or RNR3 or RNR2

44. ribonucleotide reductase (No1)
   0.00095785 prot_P21524 + pmet_r_0976 => dCDP + H2O + TRX1 disulphide  (cytoplasm)
   Genes: RNR1

45. nucleoside diphosphate kinase (No1)
   ATP + dCDP + 1.0522e-06 prot_P36010 => ADP + dCTP  (cytoplasm)
   Genes: YNK1

46. dCTP deaminase (No1)
   dCTP + H+ + H2O + 4.8733e-05 prot_P06773 => ammonium + dUTP  (cytoplasm)
   Genes: DCD1

47. dUTP diphosphatase (arm)
   dUTP + H2O => pmet_r_0364  (cytoplasm)
   Genes: HAM1 or DUT1

48. dUTP diphosphatase (No1)
   pmet_r_0364 + 6.1866e-07 prot_P47119 => diphosphate + dUMP + H+  (cytoplasm)
   Genes: HAM1

49. thymidylate synthase (No1)
   5,10-methylenetetrahydrofolate + dUMP + 5.787e-06 prot_P06785 => dihydrofolic acid + dTMP  (cytoplasm)
   Genes: CDC21

50. dTMP kinase (No1)
   ATP + dTMP + 8.1699e-05 prot_P00572 => ADP + dTDP  (cytoplasm)
   Genes: CDC8

51. nucleoside diphosphate kinase (No1)
   ATP + dTDP + 2.0886e-05 prot_P36010 => ADP + dTTP  (cytoplasm)
   Genes: YNK1

52. uridylate kinase (dUMP) (No1)
   ATP + dUMP + 4.7893e-05 prot_P15700 => ADP + dUDP  (cytoplasm)
   Genes: URA6

53. nucleoside diphosphate kinase (No1)
   ATP + dUDP + 1.0522e-06 prot_P36010 => ADP + dUTP  (cytoplasm)
   Genes: YNK1

54. nucleoside diphosphate kinase (reversible) (No1)
   ADP + dUTP + 2.0886e-05 prot_P36010 => ATP + dUDP  (cytoplasm)
   Genes: YNK1

55. dCMP deaminase (reversible) (No1)
   ammonium + dUMP + 1.9841e-07 prot_P06773 => dCMP + H+ + H2O  (cytoplasm)
   Genes: DCD1

56. dCMP deaminase (No1)
   dCMP + H+ + H2O + 1.9841e-07 prot_P06773 => ammonium + dUMP  (cytoplasm)
   Genes: DCD1

57. dUTP diphosphatase (No2)
   pmet_r_0364 + 2.8935e-05 prot_P33317 => diphosphate + dUMP + H+  (cytoplasm)
   Genes: DUT1

58. ribonucleotide reductase (No2)
   0.00095785 prot_P49723 + pmet_r_0976 => dCDP + H2O + TRX1 disulphide  (cytoplasm)
   Genes: RNR4

59. ribonucleotide reductase (No3)
   0.00095785 prot_P21672 + pmet_r_0976 => dCDP + H2O + TRX1 disulphide  (cytoplasm)
   Genes: RNR3

60. ribonucleotide reductase (No4)
   0.00095785 prot_P09938 + pmet_r_0976 => dCDP + H2O + TRX1 disulphide  (cytoplasm)
   Genes: RNR2

61. CTP synthase (glutamine) (No2)
   pmet_r_0306 + 1.9841e-05 prot_P38627 => ADP + CTP + 2 H+ + L-glutamate + phosphate  (cytoplasm)
   Genes: URA8

62. CTP synthase (NH3) (arm)
   ammonium + ATP + UTP => pmet_r_0307  (cytoplasm)
   Genes: URA7 or URA8

63. CTP synthase (NH3) (No1)
   1.9841e-05 prot_P28274 + pmet_r_0307 => ADP + CTP + 2 H+ + phosphate  (cytoplasm)
   Genes: URA7

64. CTP synthase (NH3) (No2)
   1.9841e-05 prot_P38627 + pmet_r_0307 => ADP + CTP + 2 H+ + phosphate  (cytoplasm)
   Genes: URA8

65. nucleoside triphosphatase (No1)
   H2O + UTP + 2.6864e-06 prot_P40009 => H+ + phosphate + UDP  (cytoplasm)
   Genes: YND1

66. purine-nucleoside phosphorylase (No1)
   nicotinamide ribose + phosphate + 4.9603e-06 prot_Q07938 + 4.9603e-06 prot_Q04179 + 4.9603e-06 prot_Q05788 => alpha-D-ribose 1-phosphate(2-) + H+ + nicotinamide  (cytoplasm)
   Genes: URH1 and MEU1 and PNP1

67. guanosine phosphorylase (reversible) (No1)
   alpha-D-ribose 1-phosphate(2-) + guanine + 1.7581e-06 prot_Q05788 => guanosine + phosphate  (cytoplasm)
   Genes: PNP1

68. guanosine phosphorylase (No1)
   guanosine + phosphate + 4.7081e-06 prot_Q05788 => alpha-D-ribose 1-phosphate(2-) + guanine  (cytoplasm)
   Genes: PNP1

69. inosine phosphorylase (reversible) (No1)
   alpha-D-ribose 1-phosphate(2-) + hypoxanthine + 2.1872e-06 prot_Q05788 => inosine + phosphate  (cytoplasm)
   Genes: PNP1

70. inosine phosphorylase (No1)
   inosine + phosphate + 2.3343e-06 prot_Q05788 => alpha-D-ribose 1-phosphate(2-) + hypoxanthine  (cytoplasm)
   Genes: PNP1

71. ribonucleotide reductase (arm)
   ADP + TRX1 => pmet_r_0974  (cytoplasm)
   Genes: RNR1 or RNR4 or RNR3 or RNR2

72. ribonucleotide reductase (No1)
   pmet_r_0974 + 0.00095785 prot_P21524 => dADP + H2O + TRX1 disulphide  (cytoplasm)
   Genes: RNR1

73. nucleoside diphosphate kinase (No1)
   ATP + dADP + 1.0522e-06 prot_P36010 => ADP + dATP  (cytoplasm)
   Genes: YNK1

74. ribonucleotide reductase (No2)
   pmet_r_0974 + 0.00095785 prot_P49723 => dADP + H2O + TRX1 disulphide  (cytoplasm)
   Genes: RNR4

75. ribonucleotide reductase (No3)
   pmet_r_0974 + 0.00095785 prot_P21672 => dADP + H2O + TRX1 disulphide  (cytoplasm)
   Genes: RNR3

76. ribonucleotide reductase (No4)
   pmet_r_0974 + 0.00095785 prot_P09938 => dADP + H2O + TRX1 disulphide  (cytoplasm)
   Genes: RNR2

77. ribonucleotide reductase (arm)
   ADP + TRX1 => pmet_r_0975  (nucleus)
   Genes: RNR1 or RNR4 or RNR3 or RNR2

78. ribonucleotide reductase (No1)
   0.00095785 prot_P21524 [cytoplasm] + pmet_r_0975 [nucleus] => dADP [nucleus] + H2O [nucleus] + TRX1 disulphide [nucleus]
   Genes: RNR1

79. ribonucleotide reductase (No2)
   0.00095785 prot_P49723 [cytoplasm] + pmet_r_0975 [nucleus] => dADP [nucleus] + H2O [nucleus] + TRX1 disulphide [nucleus]
   Genes: RNR4

80. ribonucleotide reductase (No3)
   0.00095785 prot_P21672 [cytoplasm] + pmet_r_0975 [nucleus] => dADP [nucleus] + H2O [nucleus] + TRX1 disulphide [nucleus]
   Genes: RNR3

81. ribonucleotide reductase (No4)
   0.00095785 prot_P09938 [cytoplasm] + pmet_r_0975 [nucleus] => dADP [nucleus] + H2O [nucleus] + TRX1 disulphide [nucleus]
   Genes: RNR2

82. ribonucleotide reductase (arm)
   CDP + TRX1 => pmet_r_0977  (nucleus)
   Genes: RNR1 or RNR4 or RNR3 or RNR2

83. ribonucleotide reductase (No1)
   0.00095785 prot_P21524 [cytoplasm] + pmet_r_0977 [nucleus] => dCDP [nucleus] + H2O [nucleus] + TRX1 disulphide [nucleus]
   Genes: RNR1

84. ribonucleotide reductase (No2)
   0.00095785 prot_P49723 [cytoplasm] + pmet_r_0977 [nucleus] => dCDP [nucleus] + H2O [nucleus] + TRX1 disulphide [nucleus]
   Genes: RNR4

85. ribonucleotide reductase (No3)
   0.00095785 prot_P21672 [cytoplasm] + pmet_r_0977 [nucleus] => dCDP [nucleus] + H2O [nucleus] + TRX1 disulphide [nucleus]
   Genes: RNR3

86. ribonucleotide reductase (No4)
   0.00095785 prot_P09938 [cytoplasm] + pmet_r_0977 [nucleus] => dCDP [nucleus] + H2O [nucleus] + TRX1 disulphide [nucleus]
   Genes: RNR2

87. ribonucleotide reductase (arm)
   GDP + TRX1 => pmet_r_0978  (cytoplasm)
   Genes: RNR1 or RNR4 or RNR3 or RNR2

88. ribonucleotide reductase (No1)
   0.00095785 prot_P21524 + pmet_r_0978 => dGDP + H2O + TRX1 disulphide  (cytoplasm)
   Genes: RNR1

89. nucleoside diphosphate kinase (No1)
   ATP + dGDP + 1.0522e-06 prot_P36010 => ADP + dGTP  (cytoplasm)
   Genes: YNK1

90. ribonucleotide reductase (No2)
   0.00095785 prot_P49723 + pmet_r_0978 => dGDP + H2O + TRX1 disulphide  (cytoplasm)
   Genes: RNR4

91. ribonucleotide reductase (No3)
   0.00095785 prot_P21672 + pmet_r_0978 => dGDP + H2O + TRX1 disulphide  (cytoplasm)
   Genes: RNR3

92. ribonucleotide reductase (No4)
   0.00095785 prot_P09938 + pmet_r_0978 => dGDP + H2O + TRX1 disulphide  (cytoplasm)
   Genes: RNR2

93. ribonucleotide reductase (arm)
   GDP + TRX1 => pmet_r_0979  (nucleus)
   Genes: RNR1 or RNR4 or RNR3 or RNR2

94. ribonucleotide reductase (No1)
   0.00095785 prot_P21524 [cytoplasm] + pmet_r_0979 [nucleus] => dGDP [nucleus] + H2O [nucleus] + TRX1 disulphide [nucleus]
   Genes: RNR1

95. ribonucleotide reductase (No2)
   0.00095785 prot_P49723 [cytoplasm] + pmet_r_0979 [nucleus] => dGDP [nucleus] + H2O [nucleus] + TRX1 disulphide [nucleus]
   Genes: RNR4

96. ribonucleotide reductase (No3)
   0.00095785 prot_P21672 [cytoplasm] + pmet_r_0979 [nucleus] => dGDP [nucleus] + H2O [nucleus] + TRX1 disulphide [nucleus]
   Genes: RNR3

97. ribonucleotide reductase (No4)
   0.00095785 prot_P09938 [cytoplasm] + pmet_r_0979 [nucleus] => dGDP [nucleus] + H2O [nucleus] + TRX1 disulphide [nucleus]
   Genes: RNR2

98. UMP kinase (No1)
   ATP [nucleus] + UMP [nucleus] + 1.2801e-06 prot_P15700 [cytoplasm] => ADP [nucleus] + UDP [nucleus]
   Genes: URA6

99. uridylate kinase (dUMP) (No1)
   ATP [nucleus] + dUMP [nucleus] + 4.7893e-05 prot_P15700 [cytoplasm] => ADP [nucleus] + dUDP [nucleus]
   Genes: URA6

100. L-allo-threonine dehydrogenase (No1)
   L-allothreonine + NADP(+) + 5.2609e-06 prot_Q05016 => H+ + L-2-amino-3-oxobutanoate + NADPH  (cytoplasm)
   Genes: ORA1

101. L-allo-threonine dehydrogenase (reversible) (No1)
   H+ + L-2-amino-3-oxobutanoate + NADPH + 5.2609e-06 prot_Q05016 => L-allothreonine + NADP(+)  (cytoplasm)
   Genes: ORA1

102. L-serine dehydrogenase (No1)
   L-serine + NADP(+) + 2.5253e-05 prot_Q05016 => H+ + L-alpha-formylglycine + NADPH  (cytoplasm)
   Genes: ORA1

103. nucleoside diphosphatase (No1)
   H2O + IDP + 3.4766e-06 prot_P40009 => H+ + IMP + phosphate  (cytoplasm)
   Genes: YND1

104. nucleoside diphosphate kinase (No1)
   ATP + IDP + 1.0522e-06 prot_P36010 => ADP + ITP  (cytoplasm)
   Genes: YNK1

105. nucleoside triphosphatase (No1)
   H2O + ITP + 2.638e-06 prot_P40009 => H+ + IDP + phosphate  (cytoplasm)
   Genes: YND1

106. nucleoside diphosphate kinase (No1)
   ATP + dIDP + 1.0522e-06 prot_P36010 => ADP + dITP  (cytoplasm)
   Genes: YNK1

107. nucleoside diphosphate kinase (reversible) (No1)
   ADP + dITP + 2.0886e-05 prot_P36010 => ATP + dIDP  (cytoplasm)
   Genes: YNK1

108. guanosine phosphorylase (No1)
   guanosine [mitochondrion] + phosphate [mitochondrion] + 4.7081e-06 prot_Q05788 [cytoplasm] => alpha-D-ribose 1-phosphate(2-) [mitochondrion] + guanine [mitochondrion]
   Genes: PNP1

109. guanosine phosphorylase (reversible) (No1)
   alpha-D-ribose 1-phosphate(2-) [mitochondrion] + guanine [mitochondrion] + 1.7581e-06 prot_Q05788 [cytoplasm] => guanosine [mitochondrion] + phosphate [mitochondrion]
   Genes: PNP1

Subsystem: Pyrimidine metabolism